One subsystem of Model Exported from COBRA Toolbox (emilpaulitz/PCM), a genome-scale metabolic model of an organism or community that the file does not name: 3 reactions and 1 gene.

1. GTP:alpha-D-mannose-1-phosphate guanylyltransferase, EC 2.7.7.13
   H+, proton + D-Mannose 1-phosphate + Guanosine triphosphate + 0.447002 prot_standard => Diphosphate, Pyrophosphate + GDP-mannose  (chloroplast)
   Note: Imported from aragem model, gpr from Uniprot

2. GDP-alpha-D-mannose 4,6-hydro-lyase (GDP-4-dehydro-alpha-D-rhamnose-forming);, EC 4.2.1.47
   GDP-mannose + 1.28653 prot_Q9SNY3 => H2O, water + GDP-4-dehydro-6-deoxy-D-mannose  (chloroplast)
   Genes: At5g66280
   Note: Evidence and GPR from Uniprot or BRENDA

3. GDP-L-fucose:NADP+ 4-oxidoreductase (3,5-epimerizing), EC 1.1.1.271
   NADPH + H+, proton + GDP-4-dehydro-6-deoxy-D-mannose + 0.447002 prot_standard => NADP+ + GDP-L-fucose  (chloroplast)
   Note: Imported from aragem model, gpr from Uniprot

Subsystem: Biosynthesis of various nucleotide sugars